BtaSBML2964 (kaist-sbml/BtaSBML2964): Glutathione metabolism
Organism: Homo sapiens
17 reactions and 29 genes.

reaction | equation | compartment | EC | gene rule | PMID
MAR03933: S-(hydroxymethyl)glutathione dehydrogenase | formylglutathione + H+ + NADH <=> hydroxymethylglutathione + NAD+ | cytosol | 1.1.1.284 | ADH5 | 18288723
MAR03937: S-Formylglutathione hydrolase | formylglutathione + H2O => formate + GSH + H+ | cytosol | 3.1.2.12 | ESD | 18288723
MAR04116: glutathione:hydrogen-peroxide oxidoreductase | 2 GSH + H2O2 => GSSG + 2 H2O | cytosol | 1.11.1.9, 1.11.1.15 | GPX7 or PRDX5 or GPX8 or GPX4 or PRDX6 or GPX3 or PRDX2 or GPX5 or GPX1 or GPX2 or GPX6 or PRDX3 or PRDX1 | 12427732, 2229017, 25178, 28781, 4209402, 6882790, 7437054
MAR03868: glutathione:NAD+ oxidoreductase | GSSG + H+ + NADH => 2 GSH + NAD+ | cytosol | 1.8.1.7 | GSR | 10781871, 12821209, 237878, 31912, 4380255, 8981046, 9621574
MAR04175: glutathione gamma-glutamylaminopeptidase | GSH + H2O => cys-gly + glutamate | cytosol | 2.3.2.2, 3.4.11.4 | GGT7 or GGT6 or GGT5 or GGT1 | 1968061, 3511062
MAR04328: L-cysteinylglycine dipeptidase | cys-gly + H2O => cysteine + glycine | cytosol | 3.4.11.1, 3.4.11.2 | NPEPPS or ANPEP or LAP3 | 16189153, 9751082
MAR04324: L-glutamate:L-cysteine gamma-ligase (ADP-forming) | ATP + cysteine + glutamate => ADP + gamma-glutamyl-cysteine + H+ + Pi | cytosol | 6.3.2.2 | GCLM and GCLC | 10218110, 10978506
MAR04326: gamma-L-glutamyl-L-cysteine:glycine ligase (ADP-forming) | ATP + gamma-glutamyl-cysteine + glycine => ADP + GSH + H+ + Pi | cytosol | 6.3.2.3 | GSS | 10978506, 11080313, 2888673
MAR08769 | alanine [cytosol] + GSH [cytosol] => (5-L-glutamyl)-L-amino acid [extracellular] + cys-gly [extracellular] | several | 2.3.2.2 | GGT7 or GGT6 or GGT5 or GGT1 | -
MAR08770 | (5-L-glutamyl)-L-amino acid [extracellular] => 5-oxoproline [cytosol] + alanine [cytosol] | several | 2.3.2.4 | GGCT or GGACT | -
MAR03889: 5-oxo-L-proline amidohydrolase (ATP-hydrolysing) | 5-oxoproline + ATP + 2 H2O => ADP + glutamate + H+ + Pi | cytosol | 3.5.2.9 | OPLAH | 10078874, 9516961
MAR04329: L-cysteinylglycine dipeptidase | cys-gly + H2O => cysteine + glycine | extracellular | 3.4.11.1, 3.4.11.2 | NPEPPS or ANPEP or LAP3 | 16189153, 9751082
MAR04708: gamma-L-glutamyl-L-cysteine gamma-glutamyl cyclotransferase (5-oxoproline-forming) | gamma-glutamyl-cysteine => 5-oxoproline + cysteine | cytosol | 2.3.2.4 | GGCT or GGACT | 6137189
MAR04120: glutathione:hydrogen-peroxide oxidoreductase | 2 GSH + H2O2 => GSSG + 2 H2O | extracellular | 1.11.1.9, 1.11.1.15 | GPX7 or PRDX5 or GPX8 or GPX4 or PRDX6 or GPX3 or PRDX2 or GPX5 or GPX1 or GPX2 or GPX6 or PRDX3 or PRDX1 | 12427732, 2229017, 25178, 28781, 4209402, 6882790, 7437054
MAR04176: glutathione gamma-glutamylaminopeptidase | GSH + H2O => cys-gly + glutamate | extracellular | 2.3.2.2, 3.4.11.4 | GGT7 or GGT6 or GGT5 or GGT1 | 1968061, 3511062
MAR03869: glutathione:NAD+ oxidoreductase | GSSG + H+ + NADH => 2 GSH + NAD+ | mitochondria | 1.8.1.7 | GSR | 10781871, 12821209, 237878, 31912, 4380255, 8981046, 9621574
MAR04121: glutathione:hydrogen-peroxide oxidoreductase | 2 GSH + H2O2 => GSSG + 2 H2O | mitochondria | 1.11.1.9, 1.11.1.15 | GPX7 or PRDX5 or GPX8 or GPX4 or PRDX6 or GPX3 or PRDX2 or GPX5 or GPX1 or GPX2 or GPX6 or PRDX3 or PRDX1 | 12427732, 2229017, 25178, 28781, 4209402, 6882790, 7437054

Genes: GSR, OPLAH, ADH5, ESD, GPX7, PRDX5, GPX8, GPX4, PRDX6, GPX3, PRDX2, GPX5, GPX1, GPX2, GPX6, PRDX3, PRDX1, GGT7, GGT6, GGT5, GGT1, GCLM, GCLC, GSS, NPEPPS, ANPEP, LAP3, GGCT, GGACT